Thiamine metabolism in Escherichia coli KTE95
Subsystem of AGORA2 Escherichia coli KTE95, a genome-scale metabolic model of Escherichia coli KTE95, version 2.01. It holds 11 reactions and 17 genes.

1. 4-amino-5-hydroxymethyl-2-methylpyrimidine synthetase
   5-amino-1-(5-phospho-D-ribosyl)imidazole + Water → 4-Amino-5-hydroxymethyl-2-methylpyrimidine + glycolaldehyde + 0.5 O2 + hydrogenphosphate  (cytosol)
   Genes: WGY_RS02225

2. hydroxymethylpyrimidine kinase (ATP), EC 2.7.1.49
   4-Amino-5-hydroxymethyl-2-methylpyrimidine + ATP → 4-Amino-2-methyl-5-phosphomethylpyrimidine + ADP + proton  (cytosol)
   Genes: WGY_RS12075

3. phosphomethylpyrimidine kinase, EC 2.7.4.7
   4-Amino-2-methyl-5-phosphomethylpyrimidine + ATP → 2-Methyl-4-amino-5-hydroxymethylpyrimidine diphosphate + ADP  (cytosol)
   Genes: WGY_RS12075

4. thiamine-phosphate diphosphorylase, EC 2.5.1.3
   2-Methyl-4-amino-5-hydroxymethylpyrimidine diphosphate + 4-Methyl-5-(2-phosphoethyl)-thiazole + proton → Diphosphate + Thiamin monophosphate  (cytosol)
   Genes: WGY_RS02230

5. Thiamin Phosphatase, EC 3.1.3.1, 3.1.3.100, 3.1.3.2
   Water + Thiamin monophosphate → hydrogenphosphate + Thiamin  (cytosol)
   Genes: WP_001309561.1

6. thiamine kinase, EC 2.7.1.89
   ATP + Thiamin → ADP + proton + Thiamin monophosphate  (cytosol)
   Genes: WP_001116587.1 or WGY_RS17275

7. thiamine-phosphate kinase, EC 2.7.4.16
   ATP + Thiamin monophosphate → ADP + Thiamine diphosphate  (cytosol)
   Genes: WGY_RS21150 or WP_000742099.1

8. thiaminase, EC 3.5.99.2
   Water + Thiamin → 4-Amino-5-hydroxymethyl-2-methylpyrimidine + 4-Methyl-5-(2-hydroxyethyl)-thiazole + proton  (cytosol)
   Genes: WP_001237072.1 or WGY_RS19550

9. hydroxyethylthiazole kinase, EC 2.7.1.50
   4-Methyl-5-(2-hydroxyethyl)-thiazole + ATP → 4-Methyl-5-(2-phosphoethyl)-thiazole + ADP + proton  (cytosol)
   Genes: WGY_RS12070 or WP_001195596.1

10. 4-amino-2-methyl-5-phosphomethylpyrimidine synthetase
   5-amino-1-(5-phospho-D-ribosyl)imidazole + Water + Nicotinamide adenine dinucleotide → 4-Amino-2-methyl-5-phosphomethylpyrimidine + 2 Formate + 3 proton + Nicotinamide adenine dinucleotide - reduced  (cytosol)

11. thiazole phosphate synthesis
   ATP + L-cysteine + 1-deoxy-D-xylulose 5-phosphate + L-tyrosine → 4-Hydroxy-benzyl alcohol + 4-Methyl-5-(2-phosphoethyl)-thiazole + L-alanine + AMP + Carbon dioxide + Water + proton + Diphosphate  (cytosol)
   Genes: WGY_RS02245 and WP_000144598.1 and (WP_001166230.1 or WGY_RS02240) and unknown gene and WGY_RS02235 and unknown gene